One subsystem of GCA_000024945.1 (dienerlab/2026_strain_course), a genome-scale metabolic model of an organism or community that the file does not name: 12 reactions and 2 genes.

1. Phenylacetaldehyde:NAD+ oxidoreductase, EC 1.2.1.39
   H2O + NAD + alpha-Tolualdehyde ⇌ H+ + NADH + PACT  (cytosol)
   Genes: CP001820_1_1384
   KEGG R02536; MetaNetX MNXR95743

2. L-Aspartate:2-oxoglutarate aminotransferase, EC 2.6.1.1, 2.6.1.57, 2.6.1.27
   2-Oxoglutarate + L-Aspartate ⇌ L-Glutamate + Oxaloacetate  (cytosol)
   Genes: CP001820_1_133
   KEGG R00355; MetaNetX MNXR96079

3. L-Tryptophan:2-oxoglutarate aminotransferase, EC 2.6.1.1, 2.6.1.57, 2.6.1.27
   2-Oxoglutarate + L-Tryptophan ⇌ L-Glutamate + Indolepyruvate  (cytosol)
   Genes: CP001820_1_133
   KEGG R00684; MetaNetX MNXR104947

4. L-Phenylalanine:2-oxoglutarate aminotransferase, EC 2.6.1.1, 2.6.1.57, 2.6.1.27
   2-Oxoglutarate + L-Phenylalanine ⇌ L-Glutamate + Phenylpyruvate  (cytosol)
   Genes: CP001820_1_133
   MetaNetX MNXR102631

5. L-Tyrosine:2-oxoglutarate aminotransferase, EC 2.6.1.1, 2.6.1.57, 2.6.1.27
   2-Oxoglutarate + L-Tyrosine ⇌ L-Glutamate + p-hydroxyphenylpyruvate  (cytosol)
   Genes: CP001820_1_133
   KEGG R00734; MetaNetX MNXR105000

6. L-Cysteine:2-oxoglutarate aminotransferase, EC 2.6.1.1, 2.6.1.57, 2.6.1.27
   2-Oxoglutarate + L-Cysteine ⇌ L-Glutamate + Mercaptopyruvate  (cytosol)
   Genes: CP001820_1_133
   KEGG R00895, R00896; MetaNetX MNXR96990

7. L-Cysteate:2-oxoglutarate aminotransferase, EC 2.6.1.1, 2.6.1.57, 2.6.1.27
   2-Oxoglutarate + L-Cysteate ⇌ L-Glutamate + 3-Sulfopyruvate  (cytosol)
   Genes: CP001820_1_133
   KEGG R02433; MetaNetX MNXR95161

8. 3-Sulfino-L-alanine:2-oxoglutarate aminotransferase, EC 2.6.1.1, 2.6.1.57, 2.6.1.27
   2-Oxoglutarate + 3-Sulfinoalanine ⇌ L-Glutamate + 3-Sulfinopyruvate  (cytosol)
   Genes: CP001820_1_133
   KEGG R02619; MetaNetX MNXR107620

9. 5-Hydroxy-L-tryptophan:2-oxoglutarate aminotransferase, EC 2.6.1.1, 2.6.1.57, 2.6.1.27
   2-Oxoglutarate + 5-Hydroxy-L-tryptophan ⇌ L-Glutamate + 5-Hydroxyindolepyruvate  (cytosol)
   Genes: CP001820_1_133
   MetaNetX MNXR107675

10. 2-keto-4-methylthiobutyrate transamination, EC 2.6.1.1, 2.6.1.57, 2.6.1.27
   L-Glutamate + 4-methylthio 2-oxobutyrate ⇌ 2-Oxoglutarate + L-Methionine  (cytosol)
   Genes: CP001820_1_133
   KEGG R07396; MetaNetX MNXR95923

11. L-erythro-4-Hydroxyglutamate:2-oxoglutarate aminotransferase, EC 2.6.1.1, 2.6.1.57, 2.6.1.27
   2-Oxoglutarate + (2S,4R)-2-amino-4-hydroxypentanedioate ⇌ L-Glutamate + (2R)-2-hydroxy-4-oxopentanedioate  (cytosol)
   Genes: CP001820_1_133

12. L-arogenate:2-oxoglutarate aminotransferase, EC 2.6.1.1, 2.6.1.57, 2.6.1.27
   Oxaloacetate + Pretyrosine ⇌ L-Aspartate + Prephenate  (cytosol)
   Genes: CP001820_1_133
   KEGG R01731; MetaNetX MNXR107146

Genes: CP001820_1_133, CP001820_1_1384

Subsystem: L-phenylalanine degradation II (anaerobic)